Methionine and cysteine metabolism in Enterococcus sp GMD3E
Subsystem of AGORA2 Enterococcus sp GMD3E, a genome-scale metabolic model of Enterococcus sp GMD3E, version 2.01. It holds 10 reactions and 11 genes.

reaction | equation | compartment | EC | gene rule | PMID
L-methionine-S-oxide reductase, reversible | L-Methionine Sulfoxide + Reduced thioredoxin ⇌ H2O + L-methionine + Oxidized thioredoxin | cytosol | 1.8.4.13, 1.8.4.14 | GMD3E_RS14920 or GMD3E_RS13900 or GMD3E_RS13815 | -
cysteine synthase (Thiosulfate) | O-Acetyl-L-serine + Reduced thioredoxin + thiosulfate(2-) ⇌ Acetate + L-cysteine + H+ + Sulfite + Oxidized thioredoxin | cytosol | 2.5.1.47 | GMD3E_RS22565 | -
Cysteine Desulfhydrase | L-cysteine + H2O → Hydrogen sulfide + Ammonium + Pyruvate | cytosol | 4.4.1.1 | GMD3E_RS20450 or GMD3E_RS16955 | -
cysteine synthase | O-Acetyl-L-serine + Hydrogen sulfide → Acetate + L-cysteine + H+ | cytosol | 2.5.1.47 | GMD3E_RS22565 | -
S-ribosylhomocysteine cleavage enzyme | S-Ribosyl-L-homocysteine → 4,5-dihydroxy-2,3-pentanedione + L-homocysteine | cytosol | 4.4.1.21 | GMD3E_RS20455 | -
Cystathionine Beta-Synthase | L-homocysteine + L-serine → L-cystathionine + H2O | cytosol | 4.2.1.22 | GMD3E_RS20445 | -
Cystathionine G-Lyase | L-cystathionine + H2O → 2-Oxobutanoate + L-cysteine + Ammonium | cytosol | 4.4.1.1 | GMD3E_RS20450 | -
cystathionine b-lyase | L-cystathionine + H2O → L-homocysteine + Ammonium + Pyruvate | cytosol | 4.4.1.8 | GMD3E_RS16955 | -
Serine acetyltransferase (EC 2.3.1.30) | Acetyl-CoA + L-serine → O-Acetyl-L-serine + CoA | cytosol | 2.3.1.30 | GMD3E_RS13600 | -
L-Serine Ammonia-Lyase Ec:4.3.1.17 | L-serine → Ammonium + Pyruvate | cytosol | 4.3.1.17 | GMD3E_RS12920 and GMD3E_RS12925 | -